One subsystem of Path2Models BMID000000141951, a genome-scale metabolic model of Lactobacillus plantarum (strain ATCC BAA-793 / NCIMB 8826 / WCFS1): 2 reactions and 1 gene.
The model assigns no subsystems; reactions are grouped by the KEGG pathway of their KEGG reaction, so a group may be only a fragment of its pathway. Arrows are two-way because the pipeline did not curate directions.

1. R07809_c, EC 3.2.1.52
   H2O + MNXM9280 <-> N-acetyl-D-galactosamine + MNXM9325  (intracellular)
   Genes: lp_3645

2. R07810_c, EC 3.2.1.52
   H2O + MNXM7904 <-> N-acetyl-D-galactosamine + MNXM9325  (intracellular)
   Genes: lp_3645

Subsystem: Glycosaminoglycan degradation